Path2Models BMID000000141504: Butirosin and neomycin biosynthesis
Organism: Francisella tularensis subsp. holarctica (strain OSU18)
1 reaction and 2 genes.
The model assigns no subsystems; reactions are grouped by the KEGG pathway of their KEGG reaction, so a group may be only a fragment of its pathway. Arrows are two-way because the pipeline did not curate directions.

1. ATP:D-glucose 6-phosphotransferase, EC 2.7.1.1, 2.7.1.2
   H(+) + beta-D-glucose 6-phosphate(2-) + ADP <-> ATP + D-glucopyranose  (intracellular)
   Genes: FTH_0396 or FTH_1250

Genes: FTH_0396, FTH_1250